One subsystem of model_Tgondii_sampler (BioSystemsUM/merlinv4_paper), a genome-scale metabolic model of Toxoplasma gondii ME49: 7 reactions and 6 genes.

- NADP+ + L-Arabitol <=> L-Arabinose + H+ + NADPH in the inside. L-Arabitol + NADP+ <=> L-Arabinose + NADPH + H+ (EC 1.1.1.21), encoded by TGME49_270100 or TGME49_281620. KEGG R01759.
- NAD+ + L-Arabitol <=> L-Arabinose + H+ + NADH in the inside. L-Arabitol + NAD+ <=> L-Arabinose + NADH + H+ (EC 1.1.1.21), encoded by TGME49_270100 or TGME49_281620. KEGG R01758.
- D-Glucose 1-phosphate + UTP <=> Diphosphate + UDP-glucose in the inside. UTP + D-Glucose 1-phosphate <=> Diphosphate + UDP-glucose (EC 2.7.7.64, 2.7.7.9), encoded by TGME49_218200. KEGG R00289.
- UTP + D-Glucuronate 1-phosphate <=> Diphosphate + UDP-glucuronate in the inside. UTP + D-Glucuronate 1-phosphate <=> Diphosphate + UDP-glucuronate (EC 2.7.7.64, 2.7.7.44), encoded by TGME49_218200. KEGG R01381.
- D-Ribulose 5-phosphate <=> D-Xylulose 5-phosphate in the inside. D-Ribulose 5-phosphate <=> D-Xylulose 5-phosphate (EC 5.1.3.1), encoded by TGME49_247670. KEGG R01529.
- Xylitol + NADP+ <=> H+ + NADPH + D-Xylose in the inside. Xylitol + NADP+ <=> D-Xylose + NADPH + H+ (EC 1.1.1.21, 1.1.1.307), encoded by TGME49_281620 or TGME49_270100. KEGG R01431.
- H2O + 2,5-Dioxopentanoate + NADP+ <=> H+ + NADPH + 2-Oxoglutarate in the inside. 2,5-Dioxopentanoate + NADP+ + H2O <=> 2-Oxoglutarate + NADPH + H+ (EC 1.2.1.26, 1.2.1.3), encoded by TGME49_288450 or TGME49_264000. KEGG R00264.

Genes: TGME49_270100, TGME49_281620, TGME49_218200, TGME49_247670, TGME49_288450, TGME49_264000

Subsystem: Pentose and glucuronate interconversions